EMBL GEMs Mycobacterium smegmatis str MC2 155: Reactions with no subsystem
Organism: Mycobacterium smegmatis str MC2 155
22 reactions and 17 genes.

1. Alcohol dehydrogenase (propanol) (ALCD3), EC 1.1.1.202
   NAD+ + 1-Propanol <=> H+ + NADH + Propanal  (cytosol)
   Genes: YP_890458.1 or YP_890461.1

2. Arsenate reductase (thioredoxin) (ASR2), EC 1.20.4.4
   Arsenate + Reduced thioredoxin => Arsenite + H2O + Oxidized thioredoxin  (cytosol)
   Genes: YP_885563.1

3. 4 carboxymuconolactone decarboxylase (CMLDC), EC 4.1.1.44
   4-Carboxymuconolactone => CO2 + H+ + 5-Oxo-4,5-dihydrofuran-2-acetate  (cytosol)
   Genes: YP_890083.1

4. 3 hydroxyacyl CoA dehydratase  3 hydroxydodecanoyl CoA (ECOAH5_2)
   (S)-3-Hydroxydodecanoyl-CoA <=> H2O + Trans Dodec 2 enoyl CoA  (cytosol)
   Genes: YP_888401.1 or YP_889032.1

5. 3 hydroxyacyl CoA dehydrogenase  acetoacetyl CoA (HACD1_2)
   Acetoacetyl-CoA + H+ + NADH <=> NAD+ + S 3 Hydroxybutyryl CoA  (cytosol)
   Genes: YP_888397.1

6. 3 hydroxyacyl CoA dehydratase  3 hydroxybutanoyl CoA (ECOAH1_2)
   S 3 Hydroxybutyryl CoA <=> Crotonoyl-CoA + H2O  (cytosol)
   Genes: YP_888401.1 or YP_889032.1

7. Acetohydroxy acid isomeroreductase (KARA1i), EC 1.1.1.86
   (S)-2-Acetolactate + H+ + NADPH => (R)-2,3-Dihydroxy-3-methylbutanoate + NADP+  (cytosol)
   Genes: YP_886716.1

8. 3-ketoacyl-CoA thiolase (KAT2), EC 2.3.1.9
   3-Oxohexanoyl-CoA + CoA => Acetyl-CoA + Butanoyl-CoA  (cytosol)
   Genes: YP_884786.1 or YP_887330.1 or YP_889445.1

9. Hydroxymethylglutaryl CoA synthase (ir) (HMGCOASi), EC 2.3.3.10
   Acetoacetyl-CoA + Acetyl-CoA + H2O => CoA + H+ + Hydroxymethylglutaryl CoA  (cytosol)

10. 3-ketoacyl-CoA thiolase (KAT3), EC 2.3.1.9
   3-Oxooctanoyl-CoA + CoA => Acetyl-CoA + Hexanoyl-CoA (n-C6:0CoA)  (cytosol)
   Genes: YP_884786.1 or YP_887330.1 or YP_889445.1

11. 3-ketoacyl-CoA thiolase (KAT4), EC 2.3.1.9
   3-Oxodecanoyl-CoA + CoA => Acetyl-CoA + Octanoyl-CoA (n-C8:0CoA)  (cytosol)
   Genes: YP_884786.1 or YP_887330.1 or YP_889445.1

12. 3-ketoacyl-CoA thiolase (KAT5), EC 2.3.1.9
   3-Oxododecanoyl-CoA + CoA => Acetyl-CoA + Decanoyl-CoA (n-C10:0CoA)  (cytosol)
   Genes: YP_884786.1 or YP_887330.1 or YP_889445.1

13. 3-ketoacyl-CoA thiolase (KAT6), EC 2.3.1.9
   3-Oxotetradecanoyl-CoA + CoA => Acetyl-CoA + Dodecanoyl-CoA (n-C12:0CoA)  (cytosol)
   Genes: YP_884786.1 or YP_887330.1 or YP_889445.1

14. 3-ketoacyl-CoA thiolase (KAT7), EC 2.3.1.9
   3-Oxohexadecanoyl-CoA + CoA => Acetyl-CoA + Tetradecanoyl-CoA (n-C14:0CoA)  (cytosol)
   Genes: YP_884786.1 or YP_887330.1 or YP_889445.1

15. OP4ENH3, EC 4.2.1.80
   H2O + 2-Oxopent-4-enoate => 4-Hydroxy-2-oxopentanoate  (cytosol)
   Genes: YP_890166.1

16. HOPNTAL3, EC 4.1.3.39
   4-Hydroxy-2-oxopentanoate => Acetaldehyde + Pyruvate  (cytosol)
   Genes: YP_888430.1

17. Phosphoglycerate mutase (PGM_1), EC 5.4.2.12
   3-Phospho-D-glycerate <=> D-Glycerate 2-phosphate  (cytosol)
   Genes: YP_888582.1 or YP_890630.1

18. PPGKr, EC 3.1.3.9
   D-Glucose 6-phosphate + H2O => D-Glucose + Phosphate  (cytosol)
   Genes: YP_887091.1

19. SCYSSL (SCYSSL_1)
   2 Reduced glutathione + S-Sulfo-L-cysteine <=> L-Cysteine + Oxidized glutathione + H+ + Sulfite  (cytosol)

20. O succinylhomoserine lyase  L cysteine (SHSL1_1)
   L-Cysteine + O-Succinyl-L-homoserine => H+ + Succinate + L Cystathionine  (cytosol)

21. Cystathionine g lyase (CYSTGL_1)
   H2O + L Cystathionine => 2-Oxobutanoate + L-Cysteine + Ammonium  (cytosol)
   Genes: YP_886734.1

22. Biomass reaction (Growth)
   0.000215957 10-Formyltetrahydrofolate + 0.497466 L-Alanine + 0.000215957 S-Adenosyl-L-methionine + 0.286451 L-Arginine + 0.233442 L-Asparagine + 0.233442 L-Aspartate + 52.4155 ATP + 0.00504062 Calcium + 0.00504062 Chloride + 0.000557809 CoA + 9.68419e-05 Co2+ + 0.129292 CTP + 0.000686609 Cu2+ + 0.0886878 L-Cysteine + 0.0253397 DATP + 0.0261638 DCTP + 0.0261638 DGTP + 0.0253397 DTTP + 0.000215957 FAD + 0.00650293 Fe2+ + 0.00756142 Fe3+ + 0.254849 L-Glutamine + 0.254849 L-Glutamate + 0.59329 Glycine + 0.208303 GTP + 47.0666 H2O + 0.0917461 L-Histidine + 0.281354 L-Isoleucine + 0.189029 Potassium + 0.436303 L-Leucine + 0.332324 L-Lysine + 0.148832 L-Methionine + 0.00840103 Magnesium + 0.000215957 5,10-Methylenetetrahydrofolate + 0.000669178 Mn2+ + 9.68419e-05 Menaquinol 8 + 0.00177318 NAD+ + 0.000432883 NADP+ + 0.179414 L-Phenylalanine + 0.214074 L-Proline + 0.000215957 Pyridoxal 5'-phosphate + 0.000215957 Riboflavin + 0.208977 L-Serine + 0.004201 Sulfate + 0.000215957 5,6,7,8-Tetrahydrofolate + 0.000215957 Thiamine diphosphate + 0.245675 L-Threonine + 0.0550478 L-Tryptophan + 0.133541 L-Tyrosine + 0.0968419 Undecaprenyl-diphospho-N-acetylmuramoyl-(N-acetylglucosamine)-L-ala-D-glu-meso-2,6-diaminopimeloyl-D-ala-D-ala + 0.139553 UTP + 0.409798 L-Valine + 0.000330231 Zinc => 52.2462 ADP + 52.2462 H+ + 52.242 Phosphate + 0.749462 Diphosphate  (cytosol)

Genes: YP_890458.1, YP_890461.1, YP_885563.1, YP_890083.1, YP_886734.1, YP_888401.1, YP_889032.1, YP_888397.1, YP_888430.1, YP_886716.1, YP_884786.1, YP_887330.1, YP_889445.1, YP_890166.1, YP_888582.1, YP_890630.1, YP_887091.1